# Fructose and mannose metabolism - Lysinibacillus sp. YS11
KEGG pathway lys00051
Organism: Lysinibacillus sp. YS11 (Prokaryotes > Bacteria > Bacilli > Lysinibacillus)
Derived from the reference map by orthology, which does not show that the pathway is active here.
Class: Metabolism > Carbohydrate metabolism

Reactions:
D-Fructose => D-Fructose 6-phosphate. ATP + D-Fructose <=> ADP + D-Fructose 6-phosphate (R00760, EC 2.7.1.4). Catalysed by fructokinase: LBYS11_07990, LBYS11_00850.
D-Fructose 6-phosphate => D-Fructose 1,6-bisphosphate. ATP + D-Fructose 6-phosphate <=> ADP + D-Fructose 1,6-bisphosphate (R00756, EC 2.7.1.11). Catalysed by 6-phosphofructokinase 1: pfkA (LBYS11_16995).
D-Fructose 1,6-bisphosphate => D-Fructose 6-phosphate. D-Fructose 1,6-bisphosphate + H2O <=> D-Fructose 6-phosphate + Orthophosphate (R00762, EC 3.1.3.11). Catalysed by fructose-1,6-bisphosphatase II: glpX (LBYS11_02745).
D-Fructose 1,6-bisphosphate <=> D-Glyceraldehyde 3-phosphate. D-Fructose 1,6-bisphosphate <=> Glycerone phosphate + D-Glyceraldehyde 3-phosphate (R01068, EC 4.1.2.13). Catalysed by fructose-bisphosphate aldolase, class II: fba (LBYS11_02730).
D-Glyceraldehyde 3-phosphate <=> Glycerone phosphate (R01015, EC 5.3.1.1). Catalysed by triosephosphate isomerase (TIM): LBYS11_18795.
D-Fructose 1-phosphate <=> Glycerone phosphate + D-Glyceraldehyde (R02568, EC 4.1.2.13). Catalysed by fructose-bisphosphate aldolase, class II: fba.
D-Allose 6-phosphate <=> D-Allulose 6-phosphate (R09030, EC 5.3.1.6). Catalysed by ribose 5-phosphate isomerase B: rpiB (LBYS11_02830).
